# Fatty acid metabolism - Streptomyces griseofuscus
KEGG pathway sgf01212
Organism: Streptomyces griseofuscus (Prokaryotes > Bacteria > Actinomycetota > Streptomyces)
The steps and any description are KEGG's general ones. This genome's genes are matched to them by orthology.
Class: Pathway map

## beta-Oxidation (module M00087, complete in this genome)
1. Palmitoyl-CoA => trans-Hexadec-2-enoyl-CoA. Palmitoyl-CoA + FAD <=> trans-Hexadec-2-enoyl-CoA + FADH2 (R01279, EC 1.3.3.6, 1.3.8.7, 1.3.8.8). Catalysed by acyl-CoA oxidase: HEP81_02291, HEP81_07687; acyl-CoA dehydrogenase: HEP81_02104, HEP81_06085, HEP81_07565, HEP81_07620; long-chain-acyl-CoA dehydrogenase: HEP81_05022, HEP81_07355.
2. trans-Hexadec-2-enoyl-CoA <=> (S)-3-Hydroxyhexadecanoyl-CoA. (S)-3-Hydroxyhexadecanoyl-CoA <=> trans-Hexadec-2-enoyl-CoA + H2O (R04738, EC 4.2.1.17). Catalysed by enoyl-CoA hydratase: HEP81_02589; 3-hydroxyacyl-CoA dehydrogenase / enoyl-CoA hydratase / 3-hydroxybutyryl-CoA epimerase: HEP81_01199.
3. (S)-3-Hydroxyhexadecanoyl-CoA <=> 3-Oxopalmitoyl-CoA. (S)-3-Hydroxyhexadecanoyl-CoA + NAD+ <=> 3-Oxopalmitoyl-CoA + NADH + H+ (R04737, EC 1.1.1.35). Catalysed by 3-hydroxyacyl-CoA dehydrogenase / enoyl-CoA hydratase / 3-hydroxybutyryl-CoA epimerase: HEP81_01199.
4. 3-Oxopalmitoyl-CoA <=> Tetradecanoyl-CoA + Acetyl-CoA. Tetradecanoyl-CoA + Acetyl-CoA <=> CoA + 3-Oxopalmitoyl-CoA (R03991, EC 2.3.1.16). Catalysed by acetyl-CoA acyltransferase: HEP81_05414, HEP81_05755, HEP81_01959, HEP81_06466.
5. Tetradecanoyl-CoA => trans-Tetradec-2-enoyl-CoA. Tetradecanoyl-CoA + FAD <=> trans-Tetradec-2-enoyl-CoA + FADH2 (R03990, EC 1.3.3.6, 1.3.8.7, 1.3.8.8). Catalysed by acyl-CoA oxidase: HEP81_02291, HEP81_07687; acyl-CoA dehydrogenase: HEP81_02104, HEP81_06085, HEP81_07565, HEP81_07620; long-chain-acyl-CoA dehydrogenase: HEP81_05022, HEP81_07355.
6. trans-Tetradec-2-enoyl-CoA <=> (S)-3-Hydroxytetradecanoyl-CoA. (S)-3-Hydroxytetradecanoyl-CoA <=> trans-Tetradec-2-enoyl-CoA + H2O (R04740, EC 4.2.1.17). Catalysed by enoyl-CoA hydratase: HEP81_02589; 3-hydroxyacyl-CoA dehydrogenase / enoyl-CoA hydratase / 3-hydroxybutyryl-CoA epimerase: HEP81_01199.
7. (S)-3-Hydroxytetradecanoyl-CoA <=> 3-Oxotetradecanoyl-CoA. (S)-3-Hydroxytetradecanoyl-CoA + NAD+ <=> 3-Oxotetradecanoyl-CoA + NADH (R04739, EC 1.1.1.35). Catalysed by 3-hydroxyacyl-CoA dehydrogenase / enoyl-CoA hydratase / 3-hydroxybutyryl-CoA epimerase: HEP81_01199.
8. 3-Oxotetradecanoyl-CoA <=> Lauroyl-CoA + Acetyl-CoA. Lauroyl-CoA + Acetyl-CoA <=> CoA + 3-Oxotetradecanoyl-CoA (R03858, EC 2.3.1.16). Catalysed by acetyl-CoA acyltransferase: HEP81_05414, HEP81_05755, HEP81_01959, HEP81_06466.
9. Lauroyl-CoA => 2-trans-Dodecenoyl-CoA. Lauroyl-CoA + FAD <=> 2-trans-Dodecenoyl-CoA + FADH2 (R03857, EC 1.3.3.6, 1.3.8.7, 1.3.8.8). Catalysed by acyl-CoA oxidase: HEP81_02291, HEP81_07687; acyl-CoA dehydrogenase: HEP81_02104, HEP81_06085, HEP81_07565, HEP81_07620; long-chain-acyl-CoA dehydrogenase: HEP81_05022, HEP81_07355.
10. 2-trans-Dodecenoyl-CoA <=> (S)-3-Hydroxydodecanoyl-CoA. (S)-3-Hydroxydodecanoyl-CoA <=> 2-trans-Dodecenoyl-CoA + H2O (R04170, EC 4.2.1.17). Catalysed by enoyl-CoA hydratase: HEP81_02589; 3-hydroxyacyl-CoA dehydrogenase / enoyl-CoA hydratase / 3-hydroxybutyryl-CoA epimerase: HEP81_01199.
11. (S)-3-Hydroxydodecanoyl-CoA <=> 3-Oxododecanoyl-CoA. (S)-3-Hydroxydodecanoyl-CoA + NAD+ <=> 3-Oxododecanoyl-CoA + NADH + H+ (R04741, EC 1.1.1.35). Catalysed by 3-hydroxyacyl-CoA dehydrogenase / enoyl-CoA hydratase / 3-hydroxybutyryl-CoA epimerase: HEP81_01199.
12. 3-Oxododecanoyl-CoA <=> Decanoyl-CoA + Acetyl-CoA. Decanoyl-CoA + Acetyl-CoA <=> CoA + 3-Oxododecanoyl-CoA (R04742, EC 2.3.1.16). Catalysed by acetyl-CoA acyltransferase: HEP81_05414, HEP81_05755, HEP81_01959, HEP81_06466.
13. Decanoyl-CoA => trans-Dec-2-enoyl-CoA. Decanoyl-CoA + FAD <=> trans-Dec-2-enoyl-CoA + FADH2 (R04754, EC 1.3.3.6, 1.3.8.7, 1.3.8.8). Catalysed by acyl-CoA oxidase: HEP81_02291, HEP81_07687; acyl-CoA dehydrogenase: HEP81_02104, HEP81_06085, HEP81_07565, HEP81_07620; long-chain-acyl-CoA dehydrogenase: HEP81_05022, HEP81_07355.
14. trans-Dec-2-enoyl-CoA <=> (S)-Hydroxydecanoyl-CoA. (S)-Hydroxydecanoyl-CoA <=> trans-Dec-2-enoyl-CoA + H2O (R04744, EC 4.2.1.17). Catalysed by enoyl-CoA hydratase: HEP81_02589; 3-hydroxyacyl-CoA dehydrogenase / enoyl-CoA hydratase / 3-hydroxybutyryl-CoA epimerase: HEP81_01199.
15. (S)-Hydroxydecanoyl-CoA <=> 3-Oxodecanoyl-CoA. Reaction R04743. No gene is listed for this step.
16. 3-Oxodecanoyl-CoA <=> Octanoyl-CoA + Acetyl-CoA. Octanoyl-CoA + Acetyl-CoA <=> CoA + 3-Oxodecanoyl-CoA (R03778, EC 2.3.1.16). Catalysed by acetyl-CoA acyltransferase: HEP81_05414, HEP81_05755, HEP81_01959, HEP81_06466.
17. Octanoyl-CoA => trans-Oct-2-enoyl-CoA. Octanoyl-CoA + FAD <=> trans-Oct-2-enoyl-CoA + FADH2 (R03777, EC 1.3.3.6, 1.3.8.7, 1.3.8.8). Catalysed by acyl-CoA oxidase: HEP81_02291, HEP81_07687; acyl-CoA dehydrogenase: HEP81_02104, HEP81_06085, HEP81_07565, HEP81_07620; long-chain-acyl-CoA dehydrogenase: HEP81_05022, HEP81_07355.
18. trans-Oct-2-enoyl-CoA <=> (S)-3-Hydroxyoctanoyl-CoA. (S)-3-Hydroxyoctanoyl-CoA <=> trans-Oct-2-enoyl-CoA + H2O (R04746, EC 4.2.1.17). Catalysed by enoyl-CoA hydratase: HEP81_02589; 3-hydroxyacyl-CoA dehydrogenase / enoyl-CoA hydratase / 3-hydroxybutyryl-CoA epimerase: HEP81_01199.
19. (S)-3-Hydroxyoctanoyl-CoA <=> 3-Oxooctanoyl-CoA. (S)-3-Hydroxyoctanoyl-CoA + NAD+ <=> 3-Oxooctanoyl-CoA + NADH + H+ (R04745, EC 1.1.1.35). Catalysed by 3-hydroxyacyl-CoA dehydrogenase / enoyl-CoA hydratase / 3-hydroxybutyryl-CoA epimerase: HEP81_01199.
20. 3-Oxooctanoyl-CoA <=> Hexanoyl-CoA + Acetyl-CoA. Hexanoyl-CoA + Acetyl-CoA <=> CoA + 3-Oxooctanoyl-CoA (R04747, EC 2.3.1.16). Catalysed by acetyl-CoA acyltransferase: HEP81_05414, HEP81_05755, HEP81_01959, HEP81_06466.
21. Hexanoyl-CoA => trans-Hex-2-enoyl-CoA. Hexanoyl-CoA + FAD <=> trans-Hex-2-enoyl-CoA + FADH2 (R04751, EC 1.3.3.6, 1.3.8.1, 1.3.8.7, 1.3.8.8). Catalysed by acyl-CoA oxidase: HEP81_02291, HEP81_07687; butyryl-CoA dehydrogenase: HEP81_01650; acyl-CoA dehydrogenase: HEP81_02104, HEP81_06085, HEP81_07565, HEP81_07620; long-chain-acyl-CoA dehydrogenase: HEP81_05022, HEP81_07355.
22. trans-Hex-2-enoyl-CoA <=> (S)-Hydroxyhexanoyl-CoA. (S)-Hydroxyhexanoyl-CoA <=> trans-Hex-2-enoyl-CoA + H2O (R04749, EC 4.2.1.17). Catalysed by enoyl-CoA hydratase: HEP81_02589; 3-hydroxyacyl-CoA dehydrogenase / enoyl-CoA hydratase / 3-hydroxybutyryl-CoA epimerase: HEP81_01199.
23. (S)-Hydroxyhexanoyl-CoA <=> 3-Oxohexanoyl-CoA. (S)-Hydroxyhexanoyl-CoA + NAD+ <=> 3-Oxohexanoyl-CoA + NADH + H+ (R04748, EC 1.1.1.35). Catalysed by 3-hydroxyacyl-CoA dehydrogenase / enoyl-CoA hydratase / 3-hydroxybutyryl-CoA epimerase: HEP81_01199.
24. 3-Oxohexanoyl-CoA <=> Butanoyl-CoA + Acetyl-CoA. Acetyl-CoA + Butanoyl-CoA <=> CoA + 3-Oxohexanoyl-CoA (R01177, EC 2.3.1.16, 2.3.1.9). Catalysed by acetyl-CoA C-acetyltransferase: HEP81_01200, HEP81_02648, HEP81_04721, HEP81_05414, HEP81_05755, HEP81_07001; acetyl-CoA acyltransferase: HEP81_05414, HEP81_05755, HEP81_01959, HEP81_06466.
25. Butanoyl-CoA <=> Crotonoyl-CoA. Butanoyl-CoA + FAD <=> FADH2 + Crotonoyl-CoA (R01175, EC 1.3.3.6, 1.3.8.1, 1.3.8.7). Catalysed by acyl-CoA oxidase: HEP81_02291, HEP81_07687; butyryl-CoA dehydrogenase: HEP81_01650; acyl-CoA dehydrogenase: HEP81_02104, HEP81_06085, HEP81_07565, HEP81_07620.
26. Crotonoyl-CoA <=> (S)-3-Hydroxybutanoyl-CoA. (S)-3-Hydroxybutanoyl-CoA <=> Crotonoyl-CoA + H2O (R03026, EC 4.2.1.17). Catalysed by enoyl-CoA hydratase: HEP81_02589; 3-hydroxyacyl-CoA dehydrogenase / enoyl-CoA hydratase / 3-hydroxybutyryl-CoA epimerase: HEP81_01199.
27. (S)-3-Hydroxybutanoyl-CoA <=> Acetoacetyl-CoA. (S)-3-Hydroxybutanoyl-CoA + NAD+ <=> Acetoacetyl-CoA + NADH + H+ (R01975, EC 1.1.1.35). Catalysed by 3-hydroxyacyl-CoA dehydrogenase / enoyl-CoA hydratase / 3-hydroxybutyryl-CoA epimerase: HEP81_01199.
28. Acetoacetyl-CoA <=> Acetyl-CoA. 2 Acetyl-CoA <=> CoA + Acetoacetyl-CoA (R00238, EC 2.3.1.16, 2.3.1.9). Catalysed by acetyl-CoA C-acetyltransferase: HEP81_01200, HEP81_02648, HEP81_04721, HEP81_05414, HEP81_05755, HEP81_07001; acetyl-CoA acyltransferase: HEP81_05414, HEP81_05755, HEP81_01959, HEP81_06466.

## Fatty acid biosynthesis, initiation (module M00082, partly present)
1. Acetyl-CoA => Malonyl-CoA. ATP + Acetyl-CoA + HCO3- <=> ADP + Orthophosphate + Malonyl-CoA (R00742, EC 6.4.1.2). Catalysed by acetyl-CoA/propionyl-CoA/long-chain acyl-CoA carboxylase, biotin carboxylase, biotin carboxyl carrier protein: HEP81_03050.
2. Malonyl-CoA => Malonyl-[acyl-carrier protein]. Malonyl-CoA + Acyl-carrier protein <=> CoA + Malonyl-[acyl-carrier protein] (R01626, EC 2.3.1.39). Catalysed by [acyl-carrier-protein] S-malonyltransferase: HEP81_00648, HEP81_02290, HEP81_05360.
3. From the substrate of step 1: Acetyl-CoA => Acetyl-[acyl-carrier protein]. Reaction R01624. No gene is listed for this step.
4. Acetyl-[acyl-carrier protein] + Malonyl-[acyl-carrier protein] => Acetoacetyl-[acp]. Acetyl-[acyl-carrier protein] + Malonyl-[acyl-carrier protein] <=> Acetoacetyl-[acp] + CO2 + Acyl-carrier protein (R04355, EC 2.3.1.179). Catalysed by 3-oxoacyl-[acyl-carrier-protein] synthase II: HEP81_00970, fabF_1 (HEP81_01090), fabF_2 (HEP81_05357).
Alternative to steps 3-4: Acetyl-CoA + Malonyl-[acyl-carrier protein] => Acetoacetyl-[acp]. Acetyl-CoA + Malonyl-[acyl-carrier protein] <=> Acetoacetyl-[acp] + CoA + CO2 (R10707, EC 2.3.1.180). Catalysed by 3-oxoacyl-[acyl-carrier-protein] synthase III: HEP81_01321, HEP81_02075, HEP81_02088, HEP81_02294, HEP81_05359.

## Further reactions
Acetoacetyl-[acp] => (3R)-3-Hydroxybutanoyl-[acyl-carrier protein]. (3R)-3-Hydroxybutanoyl-[acyl-carrier protein] + NADP+ <=> Acetoacetyl-[acp] + NADPH + H+ (R04533, EC 1.1.1.100). Catalysed by 3-oxoacyl-[acyl-carrier protein] reductase: HEP81_00270, HEP81_00541, HEP81_02057, HEP81_04026, HEP81_05753, HEP81_05938, fabG (HEP81_05957), HEP81_06451, HEP81_07955.
Butyryl-[acp] + Malonyl-[acyl-carrier protein] => 3-Oxohexanoyl-[acp]. Butyryl-[acp] + Malonyl-[acyl-carrier protein] <=> 3-Oxohexanoyl-[acp] + CO2 + Acyl-carrier protein (R04952, EC 2.3.1.179). Catalysed by 3-oxoacyl-[acyl-carrier-protein] synthase II: HEP81_00970, fabF_1, fabF_2.
3-Oxohexanoyl-[acp] => (3R)-3-Hydroxyhexanoyl-[acyl-carrier protein]. (3R)-3-Hydroxyhexanoyl-[acyl-carrier protein] + NADP+ <=> 3-Oxohexanoyl-[acp] + NADPH + H+ (R04953, EC 1.1.1.100). Catalysed by 3-oxoacyl-[acyl-carrier protein] reductase: HEP81_00270, HEP81_00541, HEP81_02057, HEP81_04026, HEP81_05753, HEP81_05938, fabG, HEP81_06451, HEP81_07955.
Hexanoyl-[acp] + Malonyl-[acyl-carrier protein] => 3-Oxooctanoyl-[acp]. Hexanoyl-[acp] + Malonyl-[acyl-carrier protein] <=> 3-Oxooctanoyl-[acp] + CO2 + Acyl-carrier protein (R04957, EC 2.3.1.179). Catalysed by 3-oxoacyl-[acyl-carrier-protein] synthase II: HEP81_00970, fabF_1, fabF_2.
3-Oxooctanoyl-[acp] => (3R)-3-Hydroxyoctanoyl-[acyl-carrier protein]. (3R)-3-Hydroxyoctanoyl-[acyl-carrier protein] + NADP+ <=> 3-Oxooctanoyl-[acp] + NADPH + H+ (R04536, EC 1.1.1.100). Catalysed by 3-oxoacyl-[acyl-carrier protein] reductase: HEP81_00270, HEP81_00541, HEP81_02057, HEP81_04026, HEP81_05753, HEP81_05938, fabG, HEP81_06451, HEP81_07955.
Octanoyl-[acp] + Malonyl-[acyl-carrier protein] => 3-Oxodecanoyl-[acp]. Octanoyl-[acp] + Malonyl-[acyl-carrier protein] <=> 3-Oxodecanoyl-[acp] + CO2 + Acyl-carrier protein (R04960, EC 2.3.1.179). Catalysed by 3-oxoacyl-[acyl-carrier-protein] synthase II: HEP81_00970, fabF_1, fabF_2.
3-Oxodecanoyl-[acp] => (3R)-3-Hydroxydecanoyl-[acyl-carrier protein]. (3R)-3-Hydroxydecanoyl-[acyl-carrier protein] + NADP+ <=> 3-Oxodecanoyl-[acp] + NADPH (R04534, EC 1.1.1.100). Catalysed by 3-oxoacyl-[acyl-carrier protein] reductase: HEP81_00270, HEP81_00541, HEP81_02057, HEP81_04026, HEP81_05753, HEP81_05938, fabG, HEP81_06451, HEP81_07955.
Decanoyl-[acp] + Malonyl-[acyl-carrier protein] => 3-Oxododecanoyl-[acp]. Decanoyl-[acp] + Malonyl-[acyl-carrier protein] <=> 3-Oxododecanoyl-[acp] + CO2 + Acyl-carrier protein (R04963, EC 2.3.1.179). Catalysed by 3-oxoacyl-[acyl-carrier-protein] synthase II: HEP81_00970, fabF_1, fabF_2.
3-Oxododecanoyl-[acp] => (3R)-3-Hydroxydodecanoyl-[acyl-carrier protein]. (3R)-3-Hydroxydodecanoyl-[acyl-carrier protein] + NADP+ <=> 3-Oxododecanoyl-[acp] + NADPH + H+ (R04964, EC 1.1.1.100). Catalysed by 3-oxoacyl-[acyl-carrier protein] reductase: HEP81_00270, HEP81_00541, HEP81_02057, HEP81_04026, HEP81_05753, HEP81_05938, fabG, HEP81_06451, HEP81_07955.
Dodecanoyl-[acyl-carrier protein] + Malonyl-[acyl-carrier protein] => 3-Oxotetradecanoyl-[acp]. Dodecanoyl-[acyl-carrier protein] + Malonyl-[acyl-carrier protein] <=> 3-Oxotetradecanoyl-[acp] + CO2 + Acyl-carrier protein (R04726, EC 2.3.1.179). Catalysed by 3-oxoacyl-[acyl-carrier-protein] synthase II: HEP81_00970, fabF_1, fabF_2.
3-Oxotetradecanoyl-[acp] => (3R)-3-Hydroxytetradecanoyl-[acyl-carrier protein]. (3R)-3-Hydroxytetradecanoyl-[acyl-carrier protein] + NADP+ <=> 3-Oxotetradecanoyl-[acp] + NADPH + H+ (R04566, EC 1.1.1.100). Catalysed by 3-oxoacyl-[acyl-carrier protein] reductase: HEP81_00270, HEP81_00541, HEP81_02057, HEP81_04026, HEP81_05753, HEP81_05938, fabG, HEP81_06451, HEP81_07955.
Tetradecanoyl-[acp] + Malonyl-[acyl-carrier protein] => 3-Oxohexadecanoyl-[acp]. Tetradecanoyl-[acp] + Malonyl-[acyl-carrier protein] <=> 3-Oxohexadecanoyl-[acp] + CO2 + Acyl-carrier protein (R04968, EC 2.3.1.179). Catalysed by 3-oxoacyl-[acyl-carrier-protein] synthase II: HEP81_00970, fabF_1, fabF_2.
3-Oxohexadecanoyl-[acp] => (3R)-3-Hydroxypalmitoyl-[acyl-carrier protein]. (3R)-3-Hydroxypalmitoyl-[acyl-carrier protein] + NADP+ <=> 3-Oxohexadecanoyl-[acp] + NADPH + H+ (R04543, EC 1.1.1.100). Catalysed by 3-oxoacyl-[acyl-carrier protein] reductase: HEP81_00270, HEP81_00541, HEP81_02057, HEP81_04026, HEP81_05753, HEP81_05938, fabG, HEP81_06451, HEP81_07955.
(6Z,9Z,12Z,15Z,18Z,21Z)-Tetracosahexaenoyl-CoA => (2E,6Z,9Z,12Z,15Z,18Z,21Z)-Tetracosaheptaenoyl-CoA. (6Z,9Z,12Z,15Z,18Z,21Z)-Tetracosahexaenoyl-CoA + Oxygen <=> (2E,6Z,9Z,12Z,15Z,18Z,21Z)-Tetracosaheptaenoyl-CoA + Hydrogen peroxide (R07934, EC 1.3.3.6). Catalysed by acyl-CoA oxidase: HEP81_02291, HEP81_07687.
(6Z,9Z,12Z,15Z,18Z)-Tetracosapentaenoyl-CoA => (2E,6Z,9Z,12Z,15Z,18Z)-Tetracosahexaenoyl-CoA. (6Z,9Z,12Z,15Z,18Z)-Tetracosapentaenoyl-CoA + Oxygen <=> (2E,6Z,9Z,12Z,15Z,18Z)-Tetracosahexaenoyl-CoA + Hydrogen peroxide (R07950, EC 1.3.3.6). Catalysed by acyl-CoA oxidase: HEP81_02291, HEP81_07687.
Hexadecanoic acid => Palmitoyl-CoA. ATP + Hexadecanoic acid + CoA <=> AMP + Palmitoyl-CoA + Diphosphate (R01280, EC 6.2.1.3). Catalysed by long-chain-fatty-acid---CoA ligase: HEP81_01100, HEP81_01329, HEP81_01414, HEP81_03383, HEP81_05220, HEP81_05636, HEP81_06083, HEP81_06992, HEP81_07939.
Hexadecanoyl-[acp] => 3-Oxostearoyl-[acp]. Hexadecanoyl-[acp] + Malonyl-[acyl-carrier protein] <=> 3-Oxostearoyl-[acp] + Acyl-carrier protein + CO2 (R07762, EC 2.3.1.179). Catalysed by 3-oxoacyl-[acyl-carrier-protein] synthase II: HEP81_00970, fabF_1, fabF_2.
3-Oxostearoyl-[acp] => (3R)-3-Hydroxyoctadecanoyl-[acyl-carrier protein]. 3-Oxostearoyl-[acp] + NADPH + H+ <=> (3R)-3-Hydroxyoctadecanoyl-[acyl-carrier protein] + NADP+ (R07763, EC 1.1.1.100). Catalysed by 3-oxoacyl-[acyl-carrier protein] reductase: HEP81_00270, HEP81_00541, HEP81_02057, HEP81_04026, HEP81_05753, HEP81_05938, fabG, HEP81_06451, HEP81_07955.
Links Octadecanoyl-[acyl-carrier protein] and Oleoyl-[acyl-carrier protein]. Octadecanoyl-[acyl-carrier protein] + 2 Reduced ferredoxin + Oxygen + 2 H+ <=> Oleoyl-[acyl-carrier protein] + 2 Oxidized ferredoxin + 2 H2O (R03370, EC 1.14.19.2). Catalysed by acyl-[acyl-carrier protein] desaturase: HEP81_01211.
Links Stearoyl-CoA and Oleoyl-CoA. Stearoyl-CoA + 2 Ferrocytochrome b5 + Oxygen + 2 H+ <=> Oleoyl-CoA + 2 Ferricytochrome b5 + 2 H2O (R02222, EC 1.14.19.1). Catalysed by stearoyl-CoA desaturase (Delta-9 desaturase): HEP81_00046, HEP81_00047, HEP81_04522, HEP81_07831, HEP81_07832.

## Modules complete in this genome
beta-Oxidation, acyl-CoA synthesis (M00086)
beta-Oxidation (M00087)
